Urea cycle in Enterococcus faecalis SF6375
Subsystem of AGORA2 Enterococcus faecalis SF6375, a genome-scale metabolic model of Enterococcus faecalis SF6375, version 2.01. It holds 4 reactions and 2 genes.

1. L-Glutamate 5-Semialdehyde Dehydratase (Spontaneous) (G5SADs)
   L-Glutamate 5-semialdehyde → 1-Pyrroline-5-carboxylate + H2O + H+  (cytosol)

2. ornithine carbamoyltransferase (OCBT), EC 2.1.3.3
   Carbamoyl phosphate + Ornithine ⇌ L-citrulline + H+ + phosphate  (cytosol)
   Genes: 1169280.3.158_21.peg or 1169280.3.2038_21.peg

3. Ornithine Decarboxylase (ORNDC), EC 4.1.1.17
   H+ + Ornithine → CO2 + Putrescine  (cytosol)

4. Spermidine Synthase (SPMS), EC 2.5.1.16
   S-Adenosylmethioninamine + Putrescine → 5-Methylthioadenosine + H+ + Spermidine  (cytosol)